Metabolic pathways - Brachyspira pilosicoli 95/1000 (part 1 of 5)
KEGG pathway bpo01100
Organism: Brachyspira pilosicoli 95/1000 (Prokaryotes > Bacteria > Spirochaetota > Brachyspira)
Genes are placed on KEGG's reference pathway by orthology. The organism may not use every step.
Class: Pathway map

[Fatty acid biosynthesis, elongation (module M00083, complete in this genome)]
1. Acetyl-[acyl-carrier protein] + Malonyl-[acyl-carrier protein] <=> Acetoacetyl-[acp]. Acetyl-[acyl-carrier protein] + Malonyl-[acyl-carrier protein] <=> Acetoacetyl-[acp] + CO2 + Acyl-carrier protein (R04355, EC 2.3.1.179). Catalysed by 3-oxoacyl-[acyl-carrier-protein] synthase II: fabF (BP951000_0532).
2. Acetoacetyl-[acp] <=> (3R)-3-Hydroxybutanoyl-[acyl-carrier protein]. (3R)-3-Hydroxybutanoyl-[acyl-carrier protein] + NADP+ <=> Acetoacetyl-[acp] + NADPH + H+ (R04533, EC 1.1.1.100). Catalysed by 3-oxoacyl-[acyl-carrier protein] reductase: fabG (BP951000_0534), fabG (BP951000_0638).
3. (3R)-3-Hydroxybutanoyl-[acyl-carrier protein] <=> But-2-enoyl-[acyl-carrier protein]. (3R)-3-Hydroxybutanoyl-[acyl-carrier protein] <=> But-2-enoyl-[acyl-carrier protein] + H2O (R04428, EC 4.2.1.59). Catalysed by 3-hydroxyacyl-[acyl-carrier-protein] dehydratase: fabZ (BP951000_0773).
4. But-2-enoyl-[acyl-carrier protein] <=> Butyryl-[acp]. Butyryl-[acp] + NAD+ <=> But-2-enoyl-[acyl-carrier protein] + NADH + H+ (R04429, EC 1.3.1.9). Catalysed by enoyl-[acyl-carrier protein] reductase / trans-2-enoyl-CoA reductase (NAD+): BP951000_0834.
5. Butyryl-[acp] + Malonyl-[acyl-carrier protein] <=> 3-Oxohexanoyl-[acp]. Butyryl-[acp] + Malonyl-[acyl-carrier protein] <=> 3-Oxohexanoyl-[acp] + CO2 + Acyl-carrier protein (R04952, EC 2.3.1.179). Catalysed by 3-oxoacyl-[acyl-carrier-protein] synthase II: fabF.
6. 3-Oxohexanoyl-[acp] <=> (3R)-3-Hydroxyhexanoyl-[acyl-carrier protein]. (3R)-3-Hydroxyhexanoyl-[acyl-carrier protein] + NADP+ <=> 3-Oxohexanoyl-[acp] + NADPH + H+ (R04953, EC 1.1.1.100). Catalysed by 3-oxoacyl-[acyl-carrier protein] reductase: fabG.
7. (3R)-3-Hydroxyhexanoyl-[acyl-carrier protein] <=> trans-Hex-2-enoyl-[acp]. (3R)-3-Hydroxyhexanoyl-[acyl-carrier protein] <=> trans-Hex-2-enoyl-[acp] + H2O (R04954, EC 4.2.1.59). Catalysed by 3-hydroxyacyl-[acyl-carrier-protein] dehydratase: fabZ.
8. trans-Hex-2-enoyl-[acp] <=> Hexanoyl-[acp]. Hexanoyl-[acp] + NAD+ <=> trans-Hex-2-enoyl-[acp] + NADH + H+ (R04955, EC 1.3.1.9). Catalysed by enoyl-[acyl-carrier protein] reductase / trans-2-enoyl-CoA reductase (NAD+): BP951000_0834.
9. Hexanoyl-[acp] + Malonyl-[acyl-carrier protein] <=> 3-Oxooctanoyl-[acp]. Hexanoyl-[acp] + Malonyl-[acyl-carrier protein] <=> 3-Oxooctanoyl-[acp] + CO2 + Acyl-carrier protein (R04957, EC 2.3.1.179). Catalysed by 3-oxoacyl-[acyl-carrier-protein] synthase II: fabF.
10. 3-Oxooctanoyl-[acp] <=> (3R)-3-Hydroxyoctanoyl-[acyl-carrier protein]. (3R)-3-Hydroxyoctanoyl-[acyl-carrier protein] + NADP+ <=> 3-Oxooctanoyl-[acp] + NADPH + H+ (R04536, EC 1.1.1.100). Catalysed by 3-oxoacyl-[acyl-carrier protein] reductase: fabG.
11. (3R)-3-Hydroxyoctanoyl-[acyl-carrier protein] <=> trans-Oct-2-enoyl-[acp]. (3R)-3-Hydroxyoctanoyl-[acyl-carrier protein] <=> trans-Oct-2-enoyl-[acp] + H2O (R04537, EC 4.2.1.59). Catalysed by 3-hydroxyacyl-[acyl-carrier-protein] dehydratase: fabZ.
12. trans-Oct-2-enoyl-[acp] <=> Octanoyl-[acp]. Octanoyl-[acp] + NAD+ <=> trans-Oct-2-enoyl-[acp] + NADH + H+ (R04958, EC 1.3.1.9). Catalysed by enoyl-[acyl-carrier protein] reductase / trans-2-enoyl-CoA reductase (NAD+): BP951000_0834.
13. Octanoyl-[acp] + Malonyl-[acyl-carrier protein] <=> 3-Oxodecanoyl-[acp]. Octanoyl-[acp] + Malonyl-[acyl-carrier protein] <=> 3-Oxodecanoyl-[acp] + CO2 + Acyl-carrier protein (R04960, EC 2.3.1.179). Catalysed by 3-oxoacyl-[acyl-carrier-protein] synthase II: fabF.
14. 3-Oxodecanoyl-[acp] <=> (3R)-3-Hydroxydecanoyl-[acyl-carrier protein]. (3R)-3-Hydroxydecanoyl-[acyl-carrier protein] + NADP+ <=> 3-Oxodecanoyl-[acp] + NADPH (R04534, EC 1.1.1.100). Catalysed by 3-oxoacyl-[acyl-carrier protein] reductase: fabG.
15. (3R)-3-Hydroxydecanoyl-[acyl-carrier protein] <=> trans-Dec-2-enoyl-[acp]. (3R)-3-Hydroxydecanoyl-[acyl-carrier protein] <=> trans-Dec-2-enoyl-[acp] + H2O (R04535, EC 4.2.1.59). Catalysed by 3-hydroxyacyl-[acyl-carrier-protein] dehydratase: fabZ.
16. trans-Dec-2-enoyl-[acp] <=> Decanoyl-[acp]. Decanoyl-[acp] + NAD+ <=> trans-Dec-2-enoyl-[acp] + NADH + H+ (R04961, EC 1.3.1.9). Catalysed by enoyl-[acyl-carrier protein] reductase / trans-2-enoyl-CoA reductase (NAD+): BP951000_0834.
17. Decanoyl-[acp] + Malonyl-[acyl-carrier protein] <=> 3-Oxododecanoyl-[acp]. Decanoyl-[acp] + Malonyl-[acyl-carrier protein] <=> 3-Oxododecanoyl-[acp] + CO2 + Acyl-carrier protein (R04963, EC 2.3.1.179). Catalysed by 3-oxoacyl-[acyl-carrier-protein] synthase II: fabF.
18. 3-Oxododecanoyl-[acp] <=> (3R)-3-Hydroxydodecanoyl-[acyl-carrier protein]. (3R)-3-Hydroxydodecanoyl-[acyl-carrier protein] + NADP+ <=> 3-Oxododecanoyl-[acp] + NADPH + H+ (R04964, EC 1.1.1.100). Catalysed by 3-oxoacyl-[acyl-carrier protein] reductase: fabG.
19. (3R)-3-Hydroxydodecanoyl-[acyl-carrier protein] <=> trans-Dodec-2-enoyl-[acp]. (3R)-3-Hydroxydodecanoyl-[acyl-carrier protein] <=> trans-Dodec-2-enoyl-[acp] + H2O (R04965, EC 4.2.1.59). Catalysed by 3-hydroxyacyl-[acyl-carrier-protein] dehydratase: fabZ.
20. trans-Dodec-2-enoyl-[acp] <=> Dodecanoyl-[acyl-carrier protein]. Dodecanoyl-[acyl-carrier protein] + NAD+ <=> trans-Dodec-2-enoyl-[acp] + NADH + H+ (R04724, EC 1.3.1.9). Catalysed by enoyl-[acyl-carrier protein] reductase / trans-2-enoyl-CoA reductase (NAD+): BP951000_0834.
21. Dodecanoyl-[acyl-carrier protein] + Malonyl-[acyl-carrier protein] <=> 3-Oxotetradecanoyl-[acp]. Dodecanoyl-[acyl-carrier protein] + Malonyl-[acyl-carrier protein] <=> 3-Oxotetradecanoyl-[acp] + CO2 + Acyl-carrier protein (R04726, EC 2.3.1.179). Catalysed by 3-oxoacyl-[acyl-carrier-protein] synthase II: fabF.
22. 3-Oxotetradecanoyl-[acp] <=> (3R)-3-Hydroxytetradecanoyl-[acyl-carrier protein]. (3R)-3-Hydroxytetradecanoyl-[acyl-carrier protein] + NADP+ <=> 3-Oxotetradecanoyl-[acp] + NADPH + H+ (R04566, EC 1.1.1.100). Catalysed by 3-oxoacyl-[acyl-carrier protein] reductase: fabG.
23. (3R)-3-Hydroxytetradecanoyl-[acyl-carrier protein] <=> trans-Tetradec-2-enoyl-[acp]. (3R)-3-Hydroxytetradecanoyl-[acyl-carrier protein] <=> trans-Tetradec-2-enoyl-[acp] + H2O (R04568, EC 4.2.1.59). Catalysed by 3-hydroxyacyl-[acyl-carrier-protein] dehydratase: fabZ.
24. trans-Tetradec-2-enoyl-[acp] <=> Tetradecanoyl-[acp]. Tetradecanoyl-[acp] + NAD+ <=> trans-Tetradec-2-enoyl-[acp] + NADH + H+ (R04966, EC 1.3.1.9). Catalysed by enoyl-[acyl-carrier protein] reductase / trans-2-enoyl-CoA reductase (NAD+): BP951000_0834.
25. Tetradecanoyl-[acp] + Malonyl-[acyl-carrier protein] <=> 3-Oxohexadecanoyl-[acp]. Tetradecanoyl-[acp] + Malonyl-[acyl-carrier protein] <=> 3-Oxohexadecanoyl-[acp] + CO2 + Acyl-carrier protein (R04968, EC 2.3.1.179). Catalysed by 3-oxoacyl-[acyl-carrier-protein] synthase II: fabF.
26. 3-Oxohexadecanoyl-[acp] <=> (3R)-3-Hydroxypalmitoyl-[acyl-carrier protein]. (3R)-3-Hydroxypalmitoyl-[acyl-carrier protein] + NADP+ <=> 3-Oxohexadecanoyl-[acp] + NADPH + H+ (R04543, EC 1.1.1.100). Catalysed by 3-oxoacyl-[acyl-carrier protein] reductase: fabG.
27. (3R)-3-Hydroxypalmitoyl-[acyl-carrier protein] <=> trans-Hexadec-2-enoyl-[acp]. (3R)-3-Hydroxypalmitoyl-[acyl-carrier protein] <=> trans-Hexadec-2-enoyl-[acp] + H2O (R04544, EC 4.2.1.59). Catalysed by 3-hydroxyacyl-[acyl-carrier-protein] dehydratase: fabZ.
28. trans-Hexadec-2-enoyl-[acp] <=> Hexadecanoyl-[acp]. Hexadecanoyl-[acp] + NAD+ <=> trans-Hexadec-2-enoyl-[acp] + NADH + H+ (R04969, EC 1.3.1.9). Catalysed by enoyl-[acyl-carrier protein] reductase / trans-2-enoyl-CoA reductase (NAD+): BP951000_0834.

[Glycolysis (Embden-Meyerhof pathway), glucose => pyruvate (module M00001, complete in this genome)]
1. alpha-D-Glucose <=> alpha-D-Glucose 6-phosphate. ATP + alpha-D-Glucose <=> ADP + alpha-D-Glucose 6-phosphate (R01786, EC 2.7.1.2). Catalysed by glucokinase: glcK (BP951000_1744).
2. alpha-D-Glucose 6-phosphate <=> D-Fructose 6-phosphate (R13199, EC 5.3.1.9). Catalysed by glucose-6-phosphate isomerase: pgi (BP951000_1992).
3. D-Fructose 6-phosphate <=> D-Fructose 1,6-bisphosphate. ATP + D-Fructose 6-phosphate <=> ADP + D-Fructose 1,6-bisphosphate (R00756, EC 2.7.1.11). Catalysed by 6-phosphofructokinase 1: pfkA (BP951000_0897).
4. D-Fructose 1,6-bisphosphate <=> Glycerone phosphate + D-Glyceraldehyde 3-phosphate (R01068, EC 4.1.2.13). Catalysed by fructose-bisphosphate aldolase, class II: BP951000_1611.
5. Glycerone phosphate <=> D-Glyceraldehyde 3-phosphate. D-Glyceraldehyde 3-phosphate <=> Glycerone phosphate (R01015, EC 5.3.1.1). Catalysed by triosephosphate isomerase (TIM): tpiA (BP951000_0658).
6. D-Glyceraldehyde 3-phosphate <=> 3-Phospho-D-glyceroyl phosphate. D-Glyceraldehyde 3-phosphate + Orthophosphate + NAD+ <=> 3-Phospho-D-glyceroyl phosphate + NADH + H+ (R01061, EC 1.2.1.12). Catalysed by glyceraldehyde 3-phosphate dehydrogenase (phosphorylating): BP951000_0406.
7. 3-Phospho-D-glyceroyl phosphate <=> 3-Phospho-D-glycerate. ATP + 3-Phospho-D-glycerate <=> ADP + 3-Phospho-D-glyceroyl phosphate (R01512, EC 2.7.2.3). Catalysed by phosphoglycerate kinase: pgk (BP951000_0407).
8. 3-Phospho-D-glycerate <=> 2-Phospho-D-glycerate. 2-Phospho-D-glycerate <=> 3-Phospho-D-glycerate (R01518, EC 5.4.2.11). Catalysed by 2,3-bisphosphoglycerate-dependent phosphoglycerate mutase: BP951000_0984.
9. 2-Phospho-D-glycerate <=> Phosphoenolpyruvate. 2-Phospho-D-glycerate <=> Phosphoenolpyruvate + H2O (R00658, EC 4.2.1.11). Catalysed by enolase 1/2/3: eno (BP951000_1674).
10. Phosphoenolpyruvate <=> Pyruvate. ATP + Pyruvate <=> ADP + Phosphoenolpyruvate (R00200, EC 2.7.1.40). Catalysed by pyruvate kinase: pyk (BP951000_0535).

[Gluconeogenesis, oxaloacetate => fructose-6P (module M00003, complete in this genome)]
1. Oxaloacetate <=> Phosphoenolpyruvate. GTP + Oxaloacetate <=> GDP + Phosphoenolpyruvate + CO2 (R00431, EC 4.1.1.32). Catalysed by phosphoenolpyruvate carboxykinase (GTP): BP951000_2020. Alternatively: ITP + Oxaloacetate <=> IDP + Phosphoenolpyruvate + CO2 (R00726, EC 4.1.1.32). Catalysed by phosphoenolpyruvate carboxykinase (GTP): BP951000_2020.
2. Phosphoenolpyruvate <=> 2-Phospho-D-glycerate. Reaction R00658 (eno), as in step 9 of module M00001.
3. 2-Phospho-D-glycerate <=> 3-Phospho-D-glycerate. Reaction R01518 (BP951000_0984), as in step 8 of module M00001.
4. 3-Phospho-D-glycerate <=> 3-Phospho-D-glyceroyl phosphate. Reaction R01512 (pgk), as in step 7 of module M00001.
5. 3-Phospho-D-glyceroyl phosphate <=> D-Glyceraldehyde 3-phosphate. Reaction R01061 (BP951000_0406), as in step 6 of module M00001.
6. D-Glyceraldehyde 3-phosphate <=> Glycerone phosphate. Reaction R01015 (tpiA), as in step 5 of module M00001.
7. Glycerone phosphate + D-Glyceraldehyde 3-phosphate <=> D-Fructose 1,6-bisphosphate. Reaction R01068 (BP951000_1611), as in step 4 of module M00001.
8. D-Fructose 1,6-bisphosphate <=> D-Fructose 6-phosphate. D-Fructose 1,6-bisphosphate + H2O <=> D-Fructose 6-phosphate + Orthophosphate (R00762, EC 3.1.3.11). Catalysed by fructose-1,6-bisphosphatase III: BP951000_0870.

[Citrate cycle, first carbon oxidation, oxaloacetate => 2-oxoglutarate (module M00010, complete in this genome)]
1. Oxaloacetate + Acetyl-CoA <=> Citrate. Citrate + CoA <=> Acetyl-CoA + H2O + Oxaloacetate (R00351, EC 2.3.3.1, 2.3.3.5). Catalysed by citrate synthase: gltA (BP951000_0368).
2. Citrate <=> Isocitrate. Citrate <=> cis-Aconitate + H2O (R01325, EC 4.2.1.3). Catalysed by aconitate hydratase: BP951000_0370. Then: Isocitrate <=> cis-Aconitate + H2O (R01900, EC 4.2.1.3). Catalysed by aconitate hydratase: BP951000_0370. Alternatively: Citrate <=> Isocitrate (R01324, EC 4.2.1.3). Catalysed by aconitate hydratase: BP951000_0370.
3. Isocitrate <=> 2-Oxoglutarate. Isocitrate + NADP+ <=> Oxalosuccinate + NADPH + H+ (R01899, EC 1.1.1.42). Catalysed by isocitrate dehydrogenase: idh (BP951000_0369). Then: Oxalosuccinate <=> 2-Oxoglutarate + CO2 (R00268, EC 1.1.1.42). Catalysed by isocitrate dehydrogenase: idh. Alternatively: Isocitrate + NADP+ <=> 2-Oxoglutarate + CO2 + NADPH + H+ (R00267, EC 1.1.1.42). Catalysed by isocitrate dehydrogenase: idh.

[Threonine biosynthesis, aspartate => homoserine => threonine (module M00018, complete in this genome)]
1. L-Aspartate <=> 4-Phospho-L-aspartate. ATP + L-Aspartate <=> ADP + 4-Phospho-L-aspartate (R00480, EC 2.7.2.4). Catalysed by aspartate kinase: BP951000_0941.
2. 4-Phospho-L-aspartate <=> L-Aspartate 4-semialdehyde. L-Aspartate 4-semialdehyde + Orthophosphate + NADP+ <=> 4-Phospho-L-aspartate + NADPH + H+ (R02291, EC 1.2.1.11). Catalysed by aspartate-semialdehyde dehydrogenase: asd (BP951000_1169).
3. L-Aspartate 4-semialdehyde <=> L-Homoserine. L-Homoserine + NAD+ <=> L-Aspartate 4-semialdehyde + NADH + H+ (R01773, EC 1.1.1.3). Catalysed by homoserine dehydrogenase: BP951000_0061. Alternatively: L-Homoserine + NADP+ <=> L-Aspartate 4-semialdehyde + NADPH + H+ (R01775, EC 1.1.1.3). Catalysed by homoserine dehydrogenase: BP951000_0061.
4. L-Homoserine <=> O-Phospho-L-homoserine. ATP + L-Homoserine <=> ADP + O-Phospho-L-homoserine (R01771, EC 2.7.1.39). Catalysed by homoserine kinase: thrB (BP951000_0256).
5. O-Phospho-L-homoserine <=> L-Threonine. O-Phospho-L-homoserine + H2O <=> L-Threonine + Orthophosphate (R01466, EC 4.2.3.1). Catalysed by threonine synthase: thrC (BP951000_0257).

[Ornithine biosynthesis, glutamate => ornithine (module M00028, complete in this genome)]
1. L-Glutamate <=> N-Acetyl-L-glutamate. Acetyl-CoA + L-Glutamate <=> CoA + N-Acetyl-L-glutamate (R00259, EC 2.3.1.1). Catalysed by glutamate N-acetyltransferase / amino-acid N-acetyltransferase: argJ (BP951000_0295), argJ (BP951000_1081).
2. N-Acetyl-L-glutamate <=> N-Acetyl-L-glutamate 5-phosphate. ATP + N-Acetyl-L-glutamate <=> ADP + N-Acetyl-L-glutamate 5-phosphate (R02649, EC 2.7.2.8). Catalysed by acetylglutamate kinase: argB (BP951000_0296).
3. N-Acetyl-L-glutamate 5-phosphate <=> N-Acetyl-L-glutamate 5-semialdehyde. N-Acetyl-L-glutamate 5-semialdehyde + Orthophosphate + NADP+ <=> N-Acetyl-L-glutamate 5-phosphate + NADPH + H+ (R03443, EC 1.2.1.38). Catalysed by N-acetyl-gamma-glutamyl-phosphate reductase: argC (BP951000_0294).
4. N-Acetyl-L-glutamate 5-semialdehyde <=> N-Acetylornithine. N-Acetylornithine + 2-Oxoglutarate <=> N-Acetyl-L-glutamate 5-semialdehyde + L-Glutamate (R02283, EC 2.6.1.11). Catalysed by acetylornithine/N-succinyldiaminopimelate aminotransferase: argD (BP951000_0297).
5. N-Acetylornithine <=> L-Ornithine. N-Acetylornithine + L-Glutamate <=> L-Ornithine + N-Acetyl-L-glutamate (R02282, EC 2.3.1.35). Catalysed by glutamate N-acetyltransferase / amino-acid N-acetyltransferase: argJ.

[ADP-LDmanHep biosynthesis, sedoheptulose-7P => ADP-LDmanHep (module M00064, complete in this genome)]
1. Sedoheptulose 7-phosphate <=> D-glycero-beta-D-manno-Heptose 7-phosphate (R05645, EC 5.3.1.28). Catalysed by D-sedoheptulose 7-phosphate isomerase: gmhA (BP951000_0119).
2. D-glycero-beta-D-manno-Heptose 7-phosphate <=> D-glycero-beta-D-manno-Heptose 1,7-bisphosphate. ATP + D-glycero-beta-D-manno-Heptose 7-phosphate <=> ADP + D-glycero-beta-D-manno-Heptose 1,7-bisphosphate (R05646, EC 2.7.1.167). Catalysed by D-glycero-beta-D-manno-heptose-7-phosphate kinase: rfaE (BP951000_0878).
3. D-glycero-beta-D-manno-Heptose 1,7-bisphosphate <=> D-glycero-beta-D-manno-Heptose 1-phosphate. D-glycero-beta-D-manno-Heptose 1,7-bisphosphate + H2O <=> D-glycero-beta-D-manno-Heptose 1-phosphate + Orthophosphate (R05647, EC 3.1.3.82). Catalysed by D-glycero-D-manno-heptose 1,7-bisphosphate phosphatase: BP951000_0890.
4. D-glycero-beta-D-manno-Heptose 1-phosphate <=> ADP-D-glycero-beta-D-manno-heptose. ATP + D-glycero-beta-D-manno-Heptose 1-phosphate <=> Diphosphate + ADP-D-glycero-beta-D-manno-heptose (R05644, EC 2.7.7.70). Catalysed by D-glycero-beta-D-manno-heptose 1-phosphate adenylyltransferase: rfaE (BP951000_2149).
5. ADP-D-glycero-beta-D-manno-heptose <=> ADP-L-glycero-beta-D-manno-heptose (R05176, EC 5.1.3.20). Catalysed by ADP-L-glycero-D-manno-heptose 6-epimerase: rfaD (BP951000_2308).

[Pentose phosphate pathway, non-oxidative phase, fructose-6P => ribose-5P (module M00007, complete in this genome)]
1. D-Fructose 6-phosphate + D-Glyceraldehyde 3-phosphate <=> D-Erythrose 4-phosphate + D-Xylulose 5-phosphate (R01067, EC 2.2.1.1). Catalysed by transketolase: BP951000_1086, BP951000_1087.
2. D-Erythrose 4-phosphate + D-Fructose 6-phosphate <=> Sedoheptulose 7-phosphate + D-Glyceraldehyde 3-phosphate. Sedoheptulose 7-phosphate + D-Glyceraldehyde 3-phosphate <=> D-Erythrose 4-phosphate + D-Fructose 6-phosphate (R08575, EC 2.2.1.2). Catalysed by transaldolase: BP951000_1095.
3. Sedoheptulose 7-phosphate + D-Glyceraldehyde 3-phosphate <=> D-Ribose 5-phosphate + D-Xylulose 5-phosphate (R01641, EC 2.2.1.1). Catalysed by transketolase: BP951000_1086, BP951000_1087.
4. D-Xylulose 5-phosphate <=> D-Ribulose 5-phosphate. D-Ribulose 5-phosphate <=> D-Xylulose 5-phosphate (R01529, EC 5.1.3.1). Catalysed by ribulose-phosphate 3-epimerase: rpe (BP951000_0311).
5. D-Ribulose 5-phosphate <=> D-Ribose 5-phosphate. D-Ribose 5-phosphate <=> D-Ribulose 5-phosphate (R01056, EC 5.3.1.6). Catalysed by ribose 5-phosphate isomerase B: rplB (BP951000_0180).

[Coenzyme A biosynthesis, pantothenate => CoA (module M00120, complete in this genome)]
1. Pantothenate <=> D-4'-Phosphopantothenate. ATP + Pantothenate <=> ADP + D-4'-Phosphopantothenate (R03018, EC 2.7.1.33). Catalysed by type III pantothenate kinase: BP951000_0806.
2. D-4'-Phosphopantothenate <=> (R)-4'-Phosphopantothenoyl-L-cysteine. CTP + D-4'-Phosphopantothenate + L-Cysteine <=> CMP + Diphosphate + (R)-4'-Phosphopantothenoyl-L-cysteine (R04231, EC 6.3.2.5). Catalysed by phosphopantothenoylcysteine decarboxylase / phosphopantothenate---cysteine ligase: dfp (BP951000_1708).
3. (R)-4'-Phosphopantothenoyl-L-cysteine <=> Pantetheine 4'-phosphate. (R)-4'-Phosphopantothenoyl-L-cysteine <=> Pantetheine 4'-phosphate + CO2 (R03269, EC 4.1.1.36). Catalysed by phosphopantothenoylcysteine decarboxylase / phosphopantothenate---cysteine ligase: dfp.
4. Pantetheine 4'-phosphate <=> Dephospho-CoA. ATP + Pantetheine 4'-phosphate <=> Diphosphate + Dephospho-CoA (R03035, EC 2.7.7.3). Catalysed by pantetheine-phosphate adenylyltransferase: coaD (BP951000_1722).
5. Dephospho-CoA <=> CoA. ATP + Dephospho-CoA <=> ADP + CoA (R00130, EC 2.7.1.24). Catalysed by dephospho-CoA kinase: coaE (BP951000_0547).

[GDP-D-Rha4N biosynthesis, Fru-6P => GDP-D-Rha4N (module M01006, complete in this genome)]
1. D-Fructose 6-phosphate <=> D-Mannose 6-phosphate. D-Mannose 6-phosphate <=> D-Fructose 6-phosphate (R00772, EC 5.3.1.8). Catalysed by mannose-6-phosphate isomerase: manA (BP951000_0495).
2. D-Mannose 6-phosphate <=> D-Mannose 1-phosphate (R01818, EC 5.4.2.8). Catalysed by phosphomannomutase: manB (BP951000_0107).
3. D-Mannose 1-phosphate <=> GDP-mannose. GTP + D-Mannose 1-phosphate <=> Diphosphate + GDP-mannose (R00885, EC 2.7.7.13). Catalysed by mannose-1-phosphate guanylyltransferase: manC (BP951000_1709).
4. GDP-mannose <=> GDP-4-dehydro-6-deoxy-D-mannose. GDP-mannose <=> GDP-4-dehydro-6-deoxy-D-mannose + H2O (R00888, EC 4.2.1.47). Catalysed by GDPmannose 4,6-dehydratase: gmd (BP951000_1538).
5. GDP-4-dehydro-6-deoxy-D-mannose <=> GDP-4-amino-4,6-dideoxy-alpha-D-mannose. GDP-4-amino-4,6-dideoxy-alpha-D-mannose + 2-Oxoglutarate <=> GDP-4-dehydro-6-deoxy-D-mannose + L-Glutamate (R10460, EC 2.6.1.102). Catalysed by perosamine synthetase: BP951000_1950.

[CMP-KDO biosynthesis, ribulose-5P => CMP-KDO (module M00063, complete in this genome)]
1. D-Ribulose 5-phosphate <=> D-Arabinose 5-phosphate. D-Arabinose 5-phosphate <=> D-Ribulose 5-phosphate (R01530, EC 5.3.1.13). Catalysed by arabinose-5-phosphate isomerase: kdsC (BP951000_0847).
2. D-Arabinose 5-phosphate <=> 3-Deoxy-D-manno-octulosonate 8-phosphate. 3-Deoxy-D-manno-octulosonate 8-phosphate + Orthophosphate <=> Phosphoenolpyruvate + D-Arabinose 5-phosphate + H2O (R03254, EC 2.5.1.55). Catalysed by 2-dehydro-3-deoxyphosphooctonate aldolase (KDO 8-P synthase): kdsA (BP951000_2279).
3. 3-Deoxy-D-manno-octulosonate 8-phosphate <=> 3-Deoxy-D-manno-octulosonate. 3-Deoxy-D-manno-octulosonate 8-phosphate + H2O <=> 3-Deoxy-D-manno-octulosonate + Orthophosphate (R03350, EC 3.1.3.45). Catalysed by 3-deoxy-D-manno-octulosonate 8-phosphate phosphatase (KDO 8-P phosphatase): yrbI (BP951000_0144).
4. 3-Deoxy-D-manno-octulosonate <=> CMP-3-deoxy-D-manno-octulosonate. CTP + 3-Deoxy-D-manno-octulosonate <=> Diphosphate + CMP-3-deoxy-D-manno-octulosonate (R03351, EC 2.7.7.38). Catalysed by 3-deoxy-manno-octulosonate cytidylyltransferase (CMP-KDO synthetase): kdsB (BP951000_0951).

[C1-unit interconversion, prokaryotes (module M00140, complete in this genome)]
1. Tetrahydrofolate <=> 5,10-Methylenetetrahydrofolate. 5,10-Methylenetetrahydrofolate + Glycine + H2O <=> Tetrahydrofolate + L-Serine (R00945, EC 2.1.2.1). Catalysed by glycine hydroxymethyltransferase: glyA (BP951000_1528).
2. 5,10-Methylenetetrahydrofolate <=> 5,10-Methenyltetrahydrofolate. 5,10-Methylenetetrahydrofolate + NADP+ <=> 5,10-Methenyltetrahydrofolate + NADPH (R01220, EC 1.5.1.5). Catalysed by methylenetetrahydrofolate dehydrogenase (NADP+) / methenyltetrahydrofolate cyclohydrolase: folD (BP951000_1242).
3. 5,10-Methenyltetrahydrofolate <=> 10-Formyltetrahydrofolate. 5,10-Methenyltetrahydrofolate + H2O <=> 10-Formyltetrahydrofolate + H+ (R01655, EC 3.5.4.9). Catalysed by methylenetetrahydrofolate dehydrogenase (NADP+) / methenyltetrahydrofolate cyclohydrolase: folD.
4. 10-Formyltetrahydrofolate <=> Tetrahydrofolate. Tetrahydrofolate + Formate + ATP <=> ADP + Orthophosphate + 10-Formyltetrahydrofolate (R00943, EC 6.3.4.3). Catalysed by formate--tetrahydrofolate ligase: fhs (BP951000_1694).

[Galactose degradation, Leloir pathway, galactose => alpha-D-glucose-1P (module M00632, complete in this genome)]
1. D-Galactose <=> alpha-D-Galactose (R10619, EC 5.1.3.3). Catalysed by aldose 1-epimerase: galM (BP951000_0675), galM (BP951000_1973).
2. alpha-D-Galactose <=> alpha-D-Galactose 1-phosphate. ATP + alpha-D-Galactose <=> ADP + alpha-D-Galactose 1-phosphate (R01092, EC 2.7.1.6). Catalysed by galactokinase: galK (BP951000_0129), BP951000_1328.
3. alpha-D-Galactose 1-phosphate + UDP-glucose <=> UDP-alpha-D-galactose + D-Glucose 1-phosphate. UDP-glucose + alpha-D-Galactose 1-phosphate <=> D-Glucose 1-phosphate + UDP-alpha-D-galactose (R00955, EC 2.7.7.12). Catalysed by UDPglucose--hexose-1-phosphate uridylyltransferase: galT (BP951000_0091), galT (BP951000_0738).
4. UDP-alpha-D-galactose <=> UDP-glucose. UDP-glucose <=> UDP-alpha-D-galactose (R00291, EC 5.1.3.2). Catalysed by UDP-glucose 4-epimerase: galE (BP951000_0432).

[Leucine biosynthesis, 2-oxoisovalerate => 2-oxoisocaproate (module M00432, complete in this genome)]
1. 3-Methyl-2-oxobutanoic acid + Acetyl-CoA <=> alpha-Isopropylmalate. alpha-Isopropylmalate + CoA <=> Acetyl-CoA + 3-Methyl-2-oxobutanoic acid + H2O (R01213, EC 2.3.3.13). Catalysed by 2-isopropylmalate synthase: leuA (BP951000_0187).
2. alpha-Isopropylmalate => (2R,3S)-3-Isopropylmalate. alpha-Isopropylmalate <=> 2-Isopropylmaleate + H2O (R03968, EC 4.2.1.33). Catalysed by 3-isopropylmalate/(R)-2-methylmalate dehydratase large subunit: leuC (BP951000_0186); 3-isopropylmalate/(R)-2-methylmalate dehydratase small subunit: leuD (BP951000_0185). Then: (2R,3S)-3-Isopropylmalate <=> 2-Isopropylmaleate + H2O (R04001, EC 4.2.1.33). Catalysed by 3-isopropylmalate/(R)-2-methylmalate dehydratase large subunit: leuC; 3-isopropylmalate/(R)-2-methylmalate dehydratase small subunit: leuD.
3. (2R,3S)-3-Isopropylmalate <=> 4-Methyl-2-oxopentanoate. (2R,3S)-3-Isopropylmalate + NAD+ <=> (2S)-2-Isopropyl-3-oxosuccinate + NADH + H+ (R04426, EC 1.1.1.85). Catalysed by 3-isopropylmalate dehydrogenase: leuB (BP951000_0184). Then: 4-Methyl-2-oxopentanoate + CO2 <=> (2S)-2-Isopropyl-3-oxosuccinate (R01652). Non-enzymatic.

[Thiamine salvage pathway, HMP/HET => TMP (module M00899, complete in this genome)]
1. 5-(2-Hydroxyethyl)-4-methylthiazole <=> 4-Methyl-5-(2-phosphooxyethyl)thiazole. ATP + 5-(2-Hydroxyethyl)-4-methylthiazole <=> ADP + 4-Methyl-5-(2-phosphooxyethyl)thiazole (R04448, EC 2.7.1.50). Catalysed by hydroxyethylthiazole kinase: thiM (BP951000_2087).
2. New starting compound: 4-Amino-5-hydroxymethyl-2-methylpyrimidine <=> 4-Amino-2-methyl-5-(phosphooxymethyl)pyrimidine. ATP + 4-Amino-5-hydroxymethyl-2-methylpyrimidine <=> ADP + 4-Amino-2-methyl-5-(phosphooxymethyl)pyrimidine (R03471, EC 2.7.1.49). Catalysed by hydroxymethylpyrimidine/phosphomethylpyrimidine kinase: thiD (BP951000_1553).
3. 4-Amino-2-methyl-5-(phosphooxymethyl)pyrimidine <=> 4-Amino-5-hydroxymethyl-2-methylpyrimidine diphosphate. ATP + 4-Amino-2-methyl-5-(phosphooxymethyl)pyrimidine <=> ADP + 4-Amino-5-hydroxymethyl-2-methylpyrimidine diphosphate (R04509, EC 2.7.4.7). Catalysed by hydroxymethylpyrimidine/phosphomethylpyrimidine kinase: thiD.
4. 4-Amino-5-hydroxymethyl-2-methylpyrimidine diphosphate + 4-Methyl-5-(2-phosphooxyethyl)thiazole <=> Thiamin monophosphate. 4-Amino-5-hydroxymethyl-2-methylpyrimidine diphosphate + 4-Methyl-5-(2-phosphooxyethyl)thiazole <=> Diphosphate + Thiamin monophosphate (R03223, EC 2.5.1.3). Catalysed by thiamine-phosphate pyrophosphorylase: thiE (BP951000_0589).

[Proline biosynthesis, glutamate => proline (module M00015, complete in this genome)]
1. L-Glutamate <=> L-Glutamyl 5-phosphate. ATP + L-Glutamate <=> ADP + L-Glutamyl 5-phosphate (R00239, EC 2.7.2.11). Catalysed by glutamate 5-kinase: proB (BP951000_1900).
2. L-Glutamyl 5-phosphate <=> L-Glutamate 5-semialdehyde. L-Glutamate 5-semialdehyde + Orthophosphate + NADP+ <=> L-Glutamyl 5-phosphate + NADPH + H+ (R03313, EC 1.2.1.41). Catalysed by glutamate-5-semialdehyde dehydrogenase: proA (BP951000_0082).
3. L-Glutamate 5-semialdehyde <=> (S)-1-Pyrroline-5-carboxylate. L-Glutamate 5-semialdehyde <=> (S)-1-Pyrroline-5-carboxylate + H2O (R03314). Non-enzymatic.
4. (S)-1-Pyrroline-5-carboxylate <=> L-Proline. L-Proline + NADP+ <=> (S)-1-Pyrroline-5-carboxylate + NADPH + H+ (R01251, EC 1.5.1.2). Catalysed by pyrroline-5-carboxylate reductase: proC (BP951000_0093).

[Glycogen biosynthesis, glucose-1P => glycogen/starch (module M00854, complete in this genome)]
1. D-Glucose 1-phosphate <=> UDP-glucose. Reaction R00289. No gene is listed for this step.
2. UDP-glucose <=> Amylose. Reaction R00292. No gene is listed for this step.
3. From the substrate of step 1: D-Glucose 1-phosphate <=> ADP-glucose. ATP + D-Glucose 1-phosphate <=> Diphosphate + ADP-glucose (R00948, EC 2.7.7.27). Catalysed by glucose-1-phosphate adenylyltransferase: glgC (BP951000_2304).
4. ADP-glucose <=> Amylose. ADP-glucose + Amylose <=> ADP + Amylose (R02421, EC 2.4.1.21). Catalysed by starch synthase: BP951000_0517, glgA (BP951000_2010).
5. Amylose <=> Starch (R02110, EC 2.4.1.18). Catalysed by 1,4-alpha-glucan branching enzyme: BP951000_1384.

[Cysteine biosynthesis, serine => cysteine (module M00021, complete in this genome)]
1. L-Serine <=> O-Acetyl-L-serine. L-Serine + Acetyl-CoA <=> O-Acetyl-L-serine + CoA (R00586, EC 2.3.1.30). Catalysed by serine O-acetyltransferase: BP951000_0245.
2. O-Acetyl-L-serine + Hydrogen sulfide <=> L-Cysteine. O-Acetyl-L-serine + Hydrogen sulfide <=> L-Cysteine + Acetate (R00897, EC 2.5.1.47). Catalysed by cysteine synthase: cysK (BP951000_0246).

[Phosphate acetyltransferase-acetate kinase pathway, acetyl-CoA => acetate (module M00579, complete in this genome)]
1. Acetyl-CoA <=> Acetyl phosphate. Acetyl-CoA + Orthophosphate <=> CoA + Acetyl phosphate (R00230, EC 2.3.1.8). Catalysed by phosphate acetyltransferase: BP951000_2183.
2. Acetyl phosphate <=> Acetate. ATP + Acetate <=> ADP + Acetyl phosphate (R00315, EC 2.7.2.1). Catalysed by acetate kinase: ackA (BP951000_0076).

[CAM (Crassulacean acid metabolism), light (module M00169, complete in this genome)]
1. (S)-Malate <=> Pyruvate + CO2. (S)-Malate + NADP+ <=> Pyruvate + CO2 + NADPH + H+ (R00216, EC 1.1.1.40). Catalysed by malate dehydrogenase (oxaloacetate-decarboxylating)(NADP+): mdh (BP951000_1737).
2. Pyruvate <=> Phosphoenolpyruvate. ATP + Pyruvate + Orthophosphate <=> AMP + Phosphoenolpyruvate + Diphosphate (R00206, EC 2.7.9.1). Catalysed by pyruvate, orthophosphate dikinase: ppsA2 (BP951000_0891).

[De novo purine biosynthesis, PRPP + glutamine => IMP (module M00048, partly present)]
1. 5-Phospho-alpha-D-ribose 1-diphosphate + L-Glutamine <=> 5-Phosphoribosylamine. 5-Phosphoribosylamine + Diphosphate + L-Glutamate <=> L-Glutamine + 5-Phospho-alpha-D-ribose 1-diphosphate + H2O (R01072, EC 2.4.2.14). Catalysed by amidophosphoribosyltransferase: purF (BP951000_1289).
2. 5-Phosphoribosylamine <=> 5'-Phosphoribosylglycinamide. ATP + 5-Phosphoribosylamine + Glycine <=> ADP + Orthophosphate + 5'-Phosphoribosylglycinamide (R04144, EC 6.3.4.13). Catalysed by phosphoribosylamine---glycine ligase: purD (BP951000_1113).
3. 5'-Phosphoribosylglycinamide <=> 5'-Phosphoribosyl-N-formylglycinamide. 10-Formyltetrahydrofolate + 5'-Phosphoribosylglycinamide <=> Tetrahydrofolate + 5'-Phosphoribosyl-N-formylglycinamide (R04325, EC 2.1.2.2). Catalysed by phosphoribosylglycinamide formyltransferase 1: purN (BP951000_1197).
4. 5'-Phosphoribosyl-N-formylglycinamide <=> 2-(Formamido)-N1-(5'-phosphoribosyl)acetamidine. ATP + 5'-Phosphoribosyl-N-formylglycinamide + L-Glutamine + H2O <=> ADP + Orthophosphate + 2-(Formamido)-N1-(5'-phosphoribosyl)acetamidine + L-Glutamate (R04463, EC 6.3.5.3). Catalysed by phosphoribosylformylglycinamidine synthase: purL (BP951000_1144).
5. 2-(Formamido)-N1-(5'-phosphoribosyl)acetamidine <=> Aminoimidazole ribotide. ATP + 2-(Formamido)-N1-(5'-phosphoribosyl)acetamidine <=> ADP + Orthophosphate + Aminoimidazole ribotide (R04208, EC 6.3.3.1). Catalysed by phosphoribosylformylglycinamidine cyclo-ligase: purM (BP951000_1196).
6. Aminoimidazole ribotide <=> 5-Carboxyamino-1-(5-phospho-D-ribosyl)imidazole. Reaction R07404. No gene is listed for this step.
7. 5-Carboxyamino-1-(5-phospho-D-ribosyl)imidazole <=> 1-(5-Phospho-D-ribosyl)-5-amino-4-imidazolecarboxylate (R07405, EC 5.4.99.18). Catalysed by 5-(carboxyamino)imidazole ribonucleotide mutase: purE (BP951000_1140).
8. 1-(5-Phospho-D-ribosyl)-5-amino-4-imidazolecarboxylate <=> 1-(5'-Phosphoribosyl)-5-amino-4-(N-succinocarboxamide)-imidazole. ATP + 1-(5-Phospho-D-ribosyl)-5-amino-4-imidazolecarboxylate + L-Aspartate <=> ADP + Orthophosphate + 1-(5'-Phosphoribosyl)-5-amino-4-(N-succinocarboxamide)-imidazole (R04591, EC 6.3.2.6). Catalysed by phosphoribosylaminoimidazole-succinocarboxamide synthase: purC (BP951000_1126).
